# Peroxisome - Methylomonas sp. UP202
KEGG pathway meup04146
Organism: Methylomonas sp. UP202 (Prokaryotes > Bacteria > other Gammaproteobacteria > Methylomonas)
Derived from the reference map by orthology, which does not show that the pathway is active here.
Only part of this genome's gene assignments is listed here.
Class: Cellular Processes > Transport and catabolism

Genes:
* QC632_23585: NADP-dependent isocitrate dehydrogenase [K00031; EC 1.1.1.42]
* QC632_17205: aminotransferase class V-fold PLP-dependent enzyme [K00830; EC 2.6.1.44, 2.6.1.45, 2.6.1.51]
* QC632_05285: AMP-binding protein [K01897; EC 6.2.1.3]
* sodB (QC632_04210): (GenBank) superoxide dismutase [Fe] [K04564; EC 1.15.1.1]
